De Novo Triacylglycerol Biosynthesis TG(18:0/18:2(9Z,12Z)/22:2(13Z,16Z)) (SMP0065880, PW066890)

Organism: Mus musculus
Category: Metabolic

Description:
A triglyceride (TG, triacylglycerol, TAG, or triacylglyceride) is an ester derived from glycerol and three fatty acids. Triglycerides are the main constituents of body fat in humans and other animals, as well as vegetable fat. They are also present in the blood to enable the bidirectional transference of adipose fat and blood glucose from the liver, and are a major component of human skin oils (Wikipedia). De novo biosynthesis of triglycerides is also known as the phosphatidic acid pathway, and it is mainly associated with the liver and adipose tissue. All membrane-localized enzymes are coloured dark green in the image. First, dihydroxyacetone phosphate (or glycerone phosphate) from glycolysis is used by the cytosolic enzyme glycerol-3-phosphate dehydrogenase [NAD(+)] to synthesize sn-glycerol 3-phosphate. Second, the mitochondrial outer membrane enzyme glycerol-3-phosphate acyltransferase esterifies an acyl-group to the sn-1 position of sn-glycerol 3-phosphate to form 1-acyl-sn-glycerol 3-phosphate (lysophosphatidic acid or LPA). The next three steps are localized to the endoplasmic reticulum membrane. The enzyme 1-acyl-sn-glycerol-3-phosphate acyltransferase converts LPA into phosphatidic acid (1,2-diacyl-sn-glycerol 3-phosphate) by esterifying an acyl-group to the sn-2 position of the glycerol backbone. Next, magnesium-dependent phosphatidate phosphatase catalyzes the conversion of phosphatidic acid into diacylglycerol. Last, the enzyme diacylglycerol O-acyltransferase synthesizes triacylglycerol from diacylglycerol and a fatty acyl-CoA.

Reactions:
1. NADH + Dihydroxyacetone phosphate + Hydrogen Ion => NAD + Glycerol 3-phosphate; catalyst: Glycerol-3-phosphate dehydrogenase [NAD(+)], cytoplasmic (Gpd1)
2. Stearoyl-CoA + Glycerol 3-phosphate => Coenzyme A + LPA(18:0/0:0); catalyst: Glycerol-3-phosphate acyltransferase 1, mitochondrial (Gpam)
3. Transport: LPA(18:0/0:0) [Mitochondrial Outer Membrane] => LPA(18:0/0:0) [Endoplasmic Reticulum Membrane]
4. Linoleoyl-CoA + LPA(18:0/0:0) => Coenzyme A + PA(18:0/18:2(9Z,12Z)); catalyst: 1-acyl-sn-glycerol-3-phosphate acyltransferase beta (Agpat2)
5. Water + PA(18:0/18:2(9Z,12Z)) => DG(18:0/18:2(9Z,12Z)/0:0) + Phosphate; catalyst: Phosphatidate phosphatase LPIN1 (Lpin1)
6. DG(18:0/18:2(9Z,12Z)/0:0) + Docosadienoyl-CoA => Coenzyme A + TG(18:0/18:2(9Z,12Z)/22:2(13Z,16Z)); catalyst: Diacylglycerol O-acyltransferase 1 (Dgat1)

Linked pathways:
Glycolysis via Dihydroxyacetone phosphate

Proteins:
Diacylglycerol O-acyltransferase 1 (Dgat1, Q9Z2A7); Glycerol-3-phosphate acyltransferase 1, mitochondrial (Gpam, Q61586); Phosphatidate phosphatase LPIN1 (Lpin1, Q91ZP3); 1-acyl-sn-glycerol-3-phosphate acyltransferase beta (Agpat2, Q8K3K7); Glycerol-3-phosphate dehydrogenase [NAD(+)], cytoplasmic (Gpd1, P13707)

Metabolites:
Coenzyme A; DG(18:0/18:2(9Z,12Z)/0:0); Dihydroxyacetone phosphate; Docosadienoyl-CoA; Glycerol 3-phosphate; Hydrogen Ion; LPA(18:0/0:0); Linoleoyl-CoA; NAD; NADH; PA(18:0/18:2(9Z,12Z)); Phosphate; Stearoyl-CoA; TG(18:0/18:2(9Z,12Z)/22:2(13Z,16Z)); Water